Alanine and aspartate metabolism in Parvimonas micra ATCC 33270
Subsystem of AGORA 1.03 Parvimonas micra ATCC 33270, a genome-scale metabolic model of Parvimonas micra ATCC 33270. It holds 6 reactions and 6 genes.

reaction | equation | compartment | EC | gene rule | PMID
ALAR: Alanine Racemase | L-alanine <=> D-alanine | cytosol | 5.1.1.1 | 411465.10.peg.1243 | -
ALAALA: D-alanine--D-alanine ligase (EC 6.3.2.4) | 2 D-alanine + ATP => ADP + D-Alanyl-D-alanine + H+ + phosphate | cytosol | - | 411465.1.peg.890 | -
ASNS1: Asparagine Synthase (Glutamine-Hydrolysing) | L-aspartate(1-) + ATP + L-glutamine + H2O => AMP + L-asparagine + L-glutamate(1-) + H+ + Diphosphate | cytosol | 6.3.5.4 | 411465.10.peg.362 | -
r0127: L-Asparagine Amidohydrolase / Cyanoamino Acid Metabolism / Nitrogen Metabolism Ec:3.5.1.1 Ec:3.5.1.38 | L-asparagine + H2O => L-aspartate(1-) + Ammonium | cytosol | - | 411465.10.peg.1122 | -
ASNS2: asparagine synthetase | L-aspartate(1-) + ATP + Ammonium => AMP + L-asparagine + H+ + Diphosphate | cytosol | 6.3.1.1, 6.3.5.4 | 411465.10.peg.1042 | -
ASPT: L-aspartase | L-aspartate(1-) => Fumarate + Ammonium | cytosol | 4.3.1.1 | 411465.10.peg.451 | -